BC (cumbof/muODE): indole-3-acetate biosynthesis VI (bacteria)
Organism: an organism or community that the file does not name
10 reactions and 3 genes.

1. L-Aspartate:2-oxoglutarate aminotransferase, EC 2.6.1.1, 2.6.1.57, 2.6.1.27
   2-Oxoglutarate + L-Aspartate <=> L-Glutamate + Oxaloacetate  (cytosol)
   Genes: CP022412_2_170 or CP022412_2_2498
   KEGG R00355; MetaNetX MNXR96079

2. L-Tryptophan:2-oxoglutarate aminotransferase, EC 2.6.1.1, 2.6.1.57, 2.6.1.27
   2-Oxoglutarate + L-Tryptophan <=> L-Glutamate + Indolepyruvate  (cytosol)
   Genes: CP022412_2_170 or CP022412_2_2498
   KEGG R00684; MetaNetX MNXR104947

3. L-Phenylalanine:2-oxoglutarate aminotransferase, EC 2.6.1.1, 2.6.1.57, 2.6.1.27
   2-Oxoglutarate + L-Phenylalanine <=> L-Glutamate + Phenylpyruvate  (cytosol)
   Genes: CP022412_2_170 or CP022412_2_2498
   MetaNetX MNXR102631

4. L-Tyrosine:2-oxoglutarate aminotransferase, EC 2.6.1.1, 2.6.1.57, 2.6.1.27
   2-Oxoglutarate + L-Tyrosine <=> L-Glutamate + p-hydroxyphenylpyruvate  (cytosol)
   Genes: CP022412_2_170 or CP022412_2_2498
   KEGG R00734; MetaNetX MNXR105000

5. L-Cysteine:2-oxoglutarate aminotransferase, EC 2.6.1.1, 2.6.1.57, 2.6.1.27
   2-Oxoglutarate + L-Cysteine <=> L-Glutamate + Mercaptopyruvate  (cytosol)
   Genes: CP022412_2_170 or CP022412_2_2498
   KEGG R00895, R00896; MetaNetX MNXR96990

6. L-Cysteate:2-oxoglutarate aminotransferase, EC 2.6.1.1, 2.6.1.57, 2.6.1.27
   2-Oxoglutarate + L-Cysteate <=> L-Glutamate + 3-Sulfopyruvate  (cytosol)
   Genes: CP022412_2_170 or CP022412_2_2498
   KEGG R02433; MetaNetX MNXR95161

7. 3-Sulfino-L-alanine:2-oxoglutarate aminotransferase, EC 2.6.1.1, 2.6.1.57, 2.6.1.27
   2-Oxoglutarate + 3-Sulfinoalanine <=> L-Glutamate + 3-Sulfinopyruvate  (cytosol)
   Genes: CP022412_2_170 or CP022412_2_2498
   KEGG R02619; MetaNetX MNXR107620

8. 5-Hydroxy-L-tryptophan:2-oxoglutarate aminotransferase, EC 2.6.1.1, 2.6.1.57, 2.6.1.27
   2-Oxoglutarate + 5-Hydroxy-L-tryptophan <=> L-Glutamate + 5-Hydroxyindolepyruvate  (cytosol)
   Genes: CP022412_2_170 or CP022412_2_2498
   MetaNetX MNXR107675

9. L-erythro-4-Hydroxyglutamate:2-oxoglutarate aminotransferase, EC 2.6.1.1, 2.6.1.57, 2.6.1.27
   2-Oxoglutarate + (2S,4R)-2-amino-4-hydroxypentanedioate <=> L-Glutamate + (2R)-2-hydroxy-4-oxopentanedioate  (cytosol)
   Genes: CP022412_2_170 or CP022412_2_2498

10. 3-(indol-3-yl)pyruvate carboxy-lyase [(2-indol-3-yl)acetaldehyde-forming], EC 4.1.1.43
   H+ + Indolepyruvate => CO2 + Indoleacetaldehyde  (cytosol)
   Genes: CP022412_2_2005
   KEGG R01974; MetaNetX MNXR100837

Genes: CP022412_2_170, CP022412_2_2498, CP022412_2_2005